One subsystem of B_wexlerae (DriesClose/Validation-PaRMMoSaHN), a genome-scale metabolic model of an organism or community that the file does not name: 3 reactions.

1. Acetate:CoA ligase (AMP-forming), EC 6.2.1.1
   ATP + CoA + Acetate → PPi + H+ + AMP + Acetyl-CoA  (cytosol)
   KEGG R00235; MetaNetX MNXR95413

2. ATP:acetate adenylyltransferase, EC 6.2.1.1
   ATP + Acetate → PPi + Acetyl adenylate  (cytosol)
   KEGG R00316; MetaNetX MNXR105307

3. acetyl adenylate:CoA acetyltransferase, EC 6.2.1.1
   CoA + Acetyl adenylate → H+ + AMP + Acetyl-CoA  (cytosol)
   KEGG R00236; MetaNetX MNXR105304

Subsystem: adlupulone and adhumulone biosynthesis